Arginine and proline metabolism in an organism or community that the file does not name
Subsystem of Pseudomonas_SEED_model (YongNie-PKU/GSMM-models), a genome-scale metabolic model of an organism or community that the file does not name. It holds 34 reactions and 52 genes.
The model file names no subsystems; reactions are grouped by the subsystem or pathway that their identifiers have in BiGG, VMH, KEGG or MetaCyc, so a group may be only a fragment of its pathway.

1. trans-4-Hydroxy-L-proline 2-epimerase, EC 5.1.1.8
   trans-4-Hydroxy-L-proline ⇌ cis-4-Hydroxy-D-proline  (cytosol_0)
   Genes: ENSB:9SoK4UfyOy3EFMb

2. Creatinine iminohydrolase, EC 3.5.4.1, 3.5.4.21
   H2O + H+ + Creatinine ⇌ NH3 + N-Methylhydantoin  (cytosol_0)
   Genes: ENSB:L11akMRJnI6hB67 or ENSB:ejUPEy7Jw1cdu9A or ENSB:_bUNLsEEcFD1OpT

3. 1-Pyrroline-4-hydroxy-2-carboxylate aminohydrolase (decyclizing), EC 3.5.4.22
   NH3 + 2,5-Dioxopentanoate → H2O + H+ + 1-Pyrroline-4-hydroxy-2-carboxylate  (cytosol_0)
   Genes: ENSB:veQ1o0s39FdMHws or ENSB:-fbUXSci2g2wSK-

4. gamma-glutamyl-gamma aminobutyric acid dehydrogenase, EC 1.2.1.-
   H2O + NADP + gamma-glutamyl-gamma-butyraldehyde → NADPH + 2 H+ + gamma-Glutamyl-GABA  (cytosol_0)
   Genes: ENSB:XQVTTtiPTww6kKj or ENSB:U-KDKxdsEH_eWVe

5. L-Arginine iminohydrolase, EC 3.5.3.6
   H2O + L-Arginine → NH3 + Citrulline  (cytosol_0)
   Genes: ENSB:BxbZVzoIjYPz1r2 or ENSB:BxbZVzoIjYPz1r2

6. 4-Guanidinobutanamide amidohydrolase, EC 3.5.1.4
   H2O + 4-Guanidinobutanamide → NH3 + 4-Guanidinobutanoate  (cytosol_0)
   Genes: ENSB:jTAKgYu_YvwoIyx or ENSB:FL_GSNHIosr4VCQ or ENSB:fDk-HaZIHEw-_vA or ENSB:2RKYeS3jW30GGBk

7. 4-Guanidinobutanoate amidinohydrolase, EC 3.5.3.7
   H2O + 4-Guanidinobutanoate ⇌ Urea + GABA  (cytosol_0)
   Genes: ENSB:3mX0iGjPVhenHUk

8. L Arginine 4 aminobutanoate amidinotransferase, EC 2.1.4.1
   L-Arginine + GABA ⇌ Ornithine + 4-Guanidinobutanoate  (cytosol_0)
   Genes: ENSB:1KfpdY5y9oTg_z1

9. N2-Acetyl-L-ornithine:L-glutamate N-acetyltransferase, EC 2.3.1.35
   L-Glutamate + N-Acetylornithine ⇌ Ornithine + N-Acetyl-L-glutamate  (cytosol_0)
   Genes: ENSB:HICWN8gXQtesEkb

10. L ornithine carboxy lyase putrescine forming, EC 4.1.1.17
   Ornithine + H+ → CO2 + Putrescine  (cytosol_0)
   Genes: ENSB:GTLLKXSn8w0F_35 or ENSB:vOcuIrGlx2k9vYo

11. L ornithine ammonia lyase cyclizing L proline forming, EC 4.3.1.12
   Ornithine → NH3 + L-Proline  (cytosol_0)
   Genes: ENSB:SBPSVI_E-FoUITB or ENSB:3Y6k8OFAvFhw0GF

12. L-Proline:NADP+ 5-oxidoreductase, EC 1.5.1.2
   NADP + L-Proline ⇌ NADPH + 2 H+ + 1-Pyrroline-5-carboxylate  (cytosol_0)
   Genes: ENSB:fMGLiGD2okFMLs6

13. L-Proline:NAD+ 5-oxidoreductase, EC 1.5.1.2
   NAD + L-Proline ⇌ NADH + 2 H+ + 1-Pyrroline-5-carboxylate  (cytosol_0)
   Genes: ENSB:fMGLiGD2okFMLs6

14. proline racemase, EC 5.1.1.4
   L-Proline ⇌ D-Proline  (cytosol_0)
   Genes: ENSB:9SoK4UfyOy3EFMb

15. N2-Acetyl-L-ornithine amidohydrolase, EC 3.5.1.14, 3.5.1.16
   H2O + N-Acetylornithine ⇌ Acetate + Ornithine  (cytosol_0)
   Genes: ENSB:bLVtr-T3v40LnDl

16. Carbamoyl-phosphate:L-ornithine carbamoyltransferase, EC 2.1.3.3
   Ornithine + Carbamoylphosphate → Phosphate + H+ + Citrulline  (cytosol_0)
   Genes: ENSB:CB1eQDPYmNl1jpS or ENSB:TB8fSbvPIfx1dsj

17. L arginine carboxy lyase agmatine forming, EC 4.1.1.19
   L-Arginine + H+ → CO2 + Agmatine  (cytosol_0)
   Genes: ENSB:btbhgQTrQ03ehHy

18. Agmatine amidinohydrolase, EC 3.5.3.11
   H2O + Agmatine → Urea + Putrescine  (cytosol_0)
   Genes: ENSB:4HpCDv-4_g4Qy8B

19. Agmatine iminohydrolase, EC 3.5.3.12
   H2O + Agmatine → NH3 + N-Carbamoylputrescine  (cytosol_0)
   Genes: ENSB:hTTdVTWEMhY4XSi

20. carbamoyl-phosphate:N2-acetyl-L-ornithine carbamoyltransferase, EC 2.1.3.9
   Carbamoylphosphate + N-Acetylornithine → Phosphate + H+ + N-Acetyl-L-citrulline  (cytosol_0)
   Genes: ENSB:ax5F9PL7aLuNRth

21. 4-Aminobutyraldehyde:NAD+ oxidoreductase, EC 1.2.1.3
   H2O + NADP + 4-Aminobutanal → NADPH + 2 H+ + GABA  (cytosol_0)
   Genes: ENSB:1RW2A54akGHpZNy or ENSB:8Q7-iTIONwn9Tju or ENSB:6oyIBZUYpSvnXc3 or ENSB:PwGPiPMU5P5ECVj or ENSB:nsUcPu6pHuDV6Cs or ENSB:aT86pMj2N4Monb3 or ENSB:cvJtXze1g_wYa7i or ENSB:lde7IiTHxbGjAi3 or ENSB:KwThR248wSdX-AX

22. 4-aminobutanal:NAD+ 1-oxidoreductase, EC 1.2.1.-, 1.2.1.19, 1.2.1.3
   H2O + NAD + 4-Aminobutanal → NADH + 2 H+ + GABA  (cytosol_0)
   Genes: (ENSB:nsUcPu6pHuDV6Cs or ENSB:PwGPiPMU5P5ECVj or ENSB:6oyIBZUYpSvnXc3 or ENSB:1RW2A54akGHpZNy or ENSB:8Q7-iTIONwn9Tju or ENSB:lde7IiTHxbGjAi3 or ENSB:KwThR248wSdX-AX or ENSB:cvJtXze1g_wYa7i or ENSB:aT86pMj2N4Monb3) or ENSB:Uheo6ViM-9EV56u or (ENSB:U-KDKxdsEH_eWVe or ENSB:XQVTTtiPTww6kKj)

23. rxn05126, EC 1.2.1.-
   H2O + NAD + gamma-glutamyl-gamma-butyraldehyde → NADH + 2 H+ + gamma-Glutamyl-GABA  (cytosol_0)
   Genes: ENSB:XQVTTtiPTww6kKj or ENSB:U-KDKxdsEH_eWVe

24. N2-succinyl-L-arginine iminohydrolase (decarboxylating), EC 2.6.1.69, 3.5.3.23
   2 H2O + 2 H+ + N2-Succinyl-L-arginine → CO2 + 2 NH3 + N2-Succinyl-L-ornithine  (cytosol_0)
   Genes: ENSB:vBqE9fj6LXFnwN2 or ENSB:BxbZVzoIjYPz1r2

25. N2-succinyl-L-ornithine:2-oxoglutarate 5-aminotransferase, EC 2.6.1.13, 2.6.1.81
   2-Oxoglutarate + N2-Succinyl-L-ornithine ⇌ L-Glutamate + N-Succinyl-L-glutamate 5-semialdehyde  (cytosol_0)
   Genes: ENSB:s1Wvw8eK8wbjuZr

26. ATP:L-glutamate 5-phosphotransferase, EC 2.7.2.11
   ATP + L-Glutamate ⇌ ADP + L-Glutamyl 5-phosphate  (cytosol_0)
   Genes: ENSB:0acx3lTluyCLgST

27. L glutamate 5 semialdehyde NADP plus 5 oxidoreductase phosphorylating, EC 1.2.1.41
   NADPH + H+ + L-Glutamyl 5-phosphate → NADP + Phosphate + L-Glutamate5-semialdehyde  (cytosol_0)
   Genes: ENSB:xf5ACOEdDm7lw1A

28. L-glutamate 5-semialdehyde dehydratase (spontaneous)
   L-Glutamate5-semialdehyde → H2O + H+ + 1-Pyrroline-5-carboxylate  (cytosol_0)
   Genes: unknown gene

29. L-Glutamate 5-semialdehyde:NAD+ oxidoreductase, EC 1.2.1.88, 1.5.1.12
   H2O + NAD + L-Glutamate5-semialdehyde → NADH + L-Glutamate + 2 H+  (cytosol_0)
   Genes: ENSB:qFtahJ3ITheQr9R

30. Acetyl-CoA:L-glutamate N-acetyltransferase, EC 2.3.1.1
   Acetyl-CoA + L-Glutamate → CoA + H+ + N-Acetyl-L-glutamate  (cytosol_0)
   Genes: ENSB:HICWN8gXQtesEkb or ENSB:zA1mG8sg-0qlZ9b

31. N-succinyl-L-glutamate amidohydrolase, EC 3.5.1.96
   H2O + N-Succinyl-L-glutamate ⇌ L-Glutamate + Succinate  (cytosol_0)
   Genes: ENSB:M4Q_wk5t3qjXl8d or ENSB:M4Q_wk5t3qjXl8d

32. N-succinyl-L-glutamate 5-semialdehyde:NAD+ oxidoreductase, EC 1.2.1.-, 1.2.1.71
   H2O + NAD + N-Succinyl-L-glutamate 5-semialdehyde → NADH + 2 H+ + N-Succinyl-L-glutamate  (cytosol_0)
   Genes: ENSB:ToVb3FIDU1mopMO

33. N acetyl L glutamate 5 semialdehyde NADP plus 5 oxidoreductase phosphrylating, EC 1.2.1.38
   NADPH + H+ + n-acetylglutamyl-phosphate → NADP + Phosphate + 2-Acetamido-5-oxopentanoate  (cytosol_0)
   Genes: ENSB:nZ0NWx9ffi1aOpU or ENSB:i2Fp8cBtYGUSQke

34. Urea-1-carboxylate amidohydrolase, EC 3.5.1.54
   H2O + 3 H+ + Allophanate → 2 CO2 + 2 NH3  (cytosol_0)
   Genes: (ENSB:5DgDEhmaKWTjuAc or ENSB:NS4D7O0RyHQK5Oh) and (ENSB:V2etuOnWqN79D6i or ENSB:SxnJvg-BNdZmXVK)